One subsystem of AGORA2 Staphylococcus aureus M1093, a genome-scale metabolic model of Staphylococcus aureus M1093, version 2.01: 6 reactions and 7 genes.

1. N-acetylglutamate synthase, EC 2.3.1.1
   Acetyl-CoA + L-glutamate -> N-acetyl-L-glutamate(2-) + Coenzyme A + proton  (cytosol)
   Genes: 1158467.3.2481_19_1.peg or 1158467.3.2481_19_1.peg

2. Acetylornithine deacetylase, reversible, EC 3.5.1.14, 3.5.1.16
   N(2)-acetyl-L-ornithine + Water <-> Acetate + Ornithine  (cytosol)
   Genes: 1158467.3.2483.peg or 1158467.3.652_8.peg

3. ornithine carbamoyltransferase, EC 2.1.3.3
   Carbamoyl phosphate + Ornithine <-> L-citrulline + proton + hydrogenphosphate  (cytosol)
   Genes: 1158467.3.2227_21.peg or 1158467.3.861_21.peg

4. N-acetyl-g-glutamyl-phosphate reductase, EC 1.2.1.38
   2-acetamido-5-oxopentanoate + Nicotinamide adenine dinucleotide phosphate + hydrogenphosphate <-> N-acetyl-L-gamma-glutamyl phosphate(3-) + proton + Nicotinamide adenine dinucleotide phosphate - reduced  (cytosol)
   Genes: 1158467.3.2480.peg

5. Arginase, EC 3.5.3.1
   L-arginine + Water -> Ornithine + Urea  (cytosol)
   Genes: U5O_RS12905

6. Spermidine Synthase, EC 2.5.1.16
   S-Adenosylmethioninamine + Putrescine -> 5-Methylthioadenosine + proton + Spermidine  (cytosol)

Subsystem: Urea cycle